AGORA 1.03 Afipia birgiae 34632: Terpenoid backbone biosynthesis
Organism: Afipia birgiae 34632
18 reactions and 15 genes.

1. 1-deoxy-D-xylulose 5-phosphate synthase (DXPS), EC 2.2.1.7
   Glyceraldehyde 3-phosphate + H+ + pyruvate → CO2 + 1-deoxy-D-xylulose 5-phosphate  (cytosol)
   Genes: 1197906.5.peg.2849 or 1197906.5.peg.808

2. 1-deoxy-D-xylulose reductoisomerase, reversible (DXPRIr)
   1-deoxy-D-xylulose 5-phosphate + H+ + NADPH ⇌ 2-C-methyl-D-erythritol 4-phosphate + NADP+  (cytosol)
   Genes: g.25402.CDS.1038

3. 2-C-methyl-D-erythritol 4-phosphate cytidylyltransferase (MEPCT), EC 2.7.7.60
   2-C-methyl-D-erythritol 4-phosphate + CTP + H+ → 4-(cytidine 5-diphospho)-2-C-methyl-D-erythritol + Diphosphate  (cytosol)
   Genes: g.25402.CDS.2550

4. 4-(cytidine 5-diphospho)-2-C-methyl-D-erythritol kinase (CDPMEK), EC 2.7.1.148
   4-(cytidine 5-diphospho)-2-C-methyl-D-erythritol + ATP → 2-phospho-4-(cytidine 5-diphospho)-2-C-methyl-D-erythritol + ADP + H+  (cytosol)
   Genes: g.25402.CDS.3833

5. 2-C-methyl-D-erythritol 2,4-cyclodiphosphate synthase (MECDPS), EC 4.6.1.12
   2-phospho-4-(cytidine 5-diphospho)-2-C-methyl-D-erythritol → 2-C-methyl-D-erythritol 2,4-cyclodiphosphate + CMP  (cytosol)
   Genes: g.25402.CDS.2550 or (g.25402.CDS.222 or g.25402.CDS.4841)

6. 2C-methyl-D-erythritol 2,4 cyclodiphosphate dehydratase (MECDPDH2)
   2-C-methyl-D-erythritol 2,4-cyclodiphosphate + NADH → 1-hydroxy-2-methyl-2-(E)-butenyl 4-diphosphate + H2O + NAD+  (cytosol)
   Genes: g.25402.CDS.4264

7. 1-hydroxy-2-methyl-2-(E)-butenyl 4-diphosphate reductase (dmpp) (DMPPS), EC 1.17.1.2
   1-hydroxy-2-methyl-2-(E)-butenyl 4-diphosphate + H+ + NADH → Dimethylallyl diphosphate + H2O + NAD+  (cytosol)
   Genes: g.25402.CDS.2688 or g.25402.CDS.4564

8. 4-hydroxy-3-methylbut-2-enyl diphosphate reductase (NADP), reversible (DMPPS2r)
   1-hydroxy-2-methyl-2-(E)-butenyl 4-diphosphate + H+ + NADPH ⇌ Dimethylallyl diphosphate + H2O + NADP+  (cytosol)
   Genes: g.25402.CDS.2688 or g.25402.CDS.4564

9. 1-hydroxy-2-methyl-2-(E)-butenyl 4-diphosphate reductase (ipdp) (IPDPS), EC 1.17.1.2
   1-hydroxy-2-methyl-2-(E)-butenyl 4-diphosphate + H+ + NADH → H2O + Isopentenyl diphosphate + NAD+  (cytosol)
   Genes: g.25402.CDS.2688 or g.25402.CDS.4564

10. geranylgeranyltranstransferase (GGTT), EC 2.5.1.81
   2-trans,6-trans,10-trans-geranylgeranyl diphosphate(3-) + Isopentenyl diphosphate → all-trans-Pentaprenyl diphosphate + Diphosphate  (cytosol)
   Genes: g.25402.CDS.4052

11. trans-pentaprenyltranstransferase (PPTT), EC 2.5.1.-
   Isopentenyl diphosphate + all-trans-Pentaprenyl diphosphate → all-trans-Hexaprenyl diphosphate + Diphosphate  (cytosol)
   Genes: g.25402.CDS.4052

12. trans-hexaprenyltranstransferase (HEXTT), EC 2.5.1.-
   all-trans-Hexaprenyl diphosphate + Isopentenyl diphosphate → all-trans-Heptaprenyl diphosphate + Diphosphate  (cytosol)
   Genes: g.25402.CDS.4052

13. all-trans-Heptaprenyltransferase (HETT)
   all-trans-Heptaprenyl diphosphate + Isopentenyl diphosphate → all-trans-Octaprenyl diphosphate + Diphosphate  (cytosol)
   Genes: g.25402.CDS.4052

14. prenyl transferase (PREN)
   Farnesyl diphosphate + 4 Isopentenyl diphosphate → all-trans-Heptaprenyl diphosphate + 4 Diphosphate  (cytosol)

15. isopentenyl-diphosphateNAD(P)+ oxidoreductase (IPDPS2)
   1-hydroxy-2-methyl-2-(E)-butenyl 4-diphosphate + H+ + NADPH → H2O + Isopentenyl diphosphate + NADP+  (cytosol)
   Genes: g.25402.CDS.4564 or g.25402.CDS.2688

16. geranylgeranyltransferase (GGT)
   2 2-trans,6-trans,10-trans-geranylgeranyl diphosphate(3-) ⇌ Prephytoene diphosphate + Diphosphate  (cytosol)
   Genes: g.25402.CDS.2352 or g.25402.CDS.2015 or g.25402.CDS.1343 or g.25402.CDS.2715

17. geranylgeranyltransferase (PPHTDK)
   Prephytoene diphosphate ⇌ Phytoene + Diphosphate  (cytosol)
   Genes: g.25402.CDS.1343 or g.25402.CDS.2715 or g.25402.CDS.2015 or g.25402.CDS.2352

18. geranylgeranyltransferase (PPHTDT)
   Prephytoene diphosphate ⇌ 15-cis-Phytoene + Diphosphate  (cytosol)
   Genes: g.25402.CDS.2015 or g.25402.CDS.2352 or g.25402.CDS.1343 or g.25402.CDS.2715

Genes: g.25402.CDS.3833, g.25402.CDS.2688, g.25402.CDS.4564, g.25402.CDS.1038, 1197906.5.peg.2849, 1197906.5.peg.808, g.25402.CDS.2352, g.25402.CDS.2015, g.25402.CDS.1343, g.25402.CDS.2715, g.25402.CDS.4052, g.25402.CDS.4264, g.25402.CDS.2550, g.25402.CDS.222, g.25402.CDS.4841